Reactions with no subsystem in an organism or community that the file does not name
Subsystem of MegaModel for ASV02112;seqs=3053;samples=100 from 1 members (ModelSEED/MicrobiomeNotebooks), a genome-scale metabolic model of an organism or community that the file does not name. It holds 6 reactions and 11 genes.

1. O-Acetyl-L-homoserine acetate-lyase, EC 2.5.1.49
   Reduced thioredoxin + thiosulfate(2-) + O-Acetyl-L-homoserine <-> Sulfite + Oxidized thioredoxin + Acetate + proton + L-homocysteine  (cytosol)
   Genes: BLU78_RS01150

2. 4-carboxymuconolactone decarboxylase, EC 4.1.1.44
   2-Carboxy-2,5-dihydro-5-oxofuran-2-acetate + proton -> 5-Oxo-4,5-dihydrofuran-2-acetate + Carbon dioxide  (cytosol)
   Genes: BLU78_RS01205

3. 2-oxoglutarate synthase (rev), EC 1.2.7.3
   Reduced ferredoxin + Carbon dioxide + Succinyl-CoA <-> Oxidized ferredoxin + 2-Oxoglutarate + Coenzyme A + proton  (cytosol)
   Genes: BLU78_RS12870 or BLU78_RS01035 or BLU78_RS01045 or BLU78_RS12875 or BLU78_RS01040 or BLU78_RS01030

4. Stearoyl-glycerol-3-phosphate O-acyltransferase
   Glycerol 3-phosphate + Stearoyl-CoA (n-C18:0CoA) -> 1-octadecanoyl-sn-glycerol 3-phosphate + Coenzyme A  (cytosol)
   Genes: BLU78_RS13460 and BLU78_RS02610

5. Formamidopyrimidine Nucleoside Triphosphate 7, 8-8, 9-Dihydrolase, EC 3.5.4.16
   Formamidopyrimidine nucleoside triphosphate + Water -> 2,5-Diaminopyrimidine nucleoside triphosphate + Formate + proton  (cytosol)
   Genes: BLU78_RS06025

6. bio1
   0.0079397 10-Formyltetrahydrofolate + 0.0079397 2-Demethylmenaquinone 8 + 0.0079397 5-Methyltetrahydrofolate + 0.0079397 acyl carrier protein + 0.0018061 Peptidoglycan polymer (n subunits) + 0.0079397 Adenosylcobalamin + 0.26756 L-alanine + 0.0079397 S-Adenosyl-L-methionine + 0.1934 L-arginine + 0.14833 L-asparagine + 0.14833 L-aspartate + 41.2914 ATP + 0.0079397 calcium(2+) + 0.0079397 Chloride + 0.0085871 cardiolipin (tetraoctadecanoyl, n-C18:0) + 0.0085871 cardiolipin (14-methyl-hexadecanoyl, anteiso-C17) + 0.0085871 cardiolipin (15-methyl-hexadecanoyl, iso-C17) + 0.0079397 Coenzyme A + 0.0079397 Co2+ + 0.025039 core oligosaccharide lipid A + 0.026124 CTP + 0.0079397 Cu2+ + 0.056954 L-cysteine + 0.011071 dATP + 0.0158 dCTP + 0.0158 dGTP + DNA replication + 0.02504 dTDP-L-rhamnose + 0.011071 dTTP + 0.0079397 Flavin adenine dinucleotide oxidized + 0.0079397 Fe2+ + 0.0079397 Fe3+ + 0.261 L-glutamine + 0.261 L-glutamate + 0.40933 Glycine + 0.0079397 Reduced glutathione + 0.042403 GTP + 41.257 proton + 0.081948 L-histidine + 0.27043 L-isoleucine + 0.0079397 potassium + 0.02504 KDO(2)-lipid IV(A) with laurate + 0.34746 L-leucine + 0.3237 L-lysine + 0.1135 L-methionine + 0.0079397 magnesium + 0.0079397 Mn2+ + 0.0079397 Menaquinone 8 + 0.0079397 Nicotinamide adenine dinucleotide + 0.0079397 Nicotinamide adenine dinucleotide phosphate + 0.0085871 phosphatidylethanolamine (dioctadecanoyl, n-C18:0) + 0.0085871 Phosphatidylethanolamine (14-methyl-hexadecanoyl, anteiso-C17) + 0.0085871 Phosphatidylethanolamine (15-methyl-hexadecanoyl, iso-C17) + 0.0085871 Phosphatidylglycerol (dioctadecanoyl, n-C18:0) + 0.0085871 Phosphatidylglycerol (14-methyl-hexadecanoyl, anteiso-C17) + 0.0085871 Phosphatidylglycerol (15-methyl-hexadecanoyl, iso-C17) + 0.17619 L-phenylalanine + 0.0079397 Protoheme + 0.16103 L-proline + Protein biosynthesis + 0.0079397 Putrescine + 0.0079397 Pyridoxal 5-phosphate + 0.0079397 Ubiquinone-8 + 0.0079397 Riboflavin + RNA transcription + 0.21675 L-serine + 0.0079397 Siroheme + 0.0079397 sulfate + 0.0079397 Spermidine + 0.0079397 5,6,7,8-Tetrahydrofolate + 0.0079397 Thiamine diphosphate + 0.18684 L-threonine + 0.054496 L-tryptophan + 0.11104 L-tyrosine + 0.0018061 Undecaprenyl diphosphate + 0.028225 UTP + 0.30772 L-valine + 0.0079397 Zinc -> 0.0072242 Peptidoglycan polymer (n-1 subunits) + 41.257 ADP + 0.0079397 apoprotein + Produced biomass + 0.0079397 Cobinamide + 0.0079397 5,6-Dimethylbenzimidazole + 45.354 Water + 41.2491 hydrogenphosphate + 0.18489 Diphosphate  (cytosol)

Genes: BLU78_RS01150, BLU78_RS01205, BLU78_RS12870, BLU78_RS01035, BLU78_RS01045, BLU78_RS12875, BLU78_RS01040, BLU78_RS01030, BLU78_RS13460, BLU78_RS02610, BLU78_RS06025